AGORA2 Helicobacter pylori Hp P 4: Aminosugar metabolism
Organism: Helicobacter pylori Hp P 4
8 reactions and 11 genes.
Reactions are grouped by the subsystem they have in other AGORA2 strains.

- N-acetyl-D-glucosamine 6-phosphate(2-) <=> N-Acetyl-D-glucosamine 1-phosphate in the cytoplasm. Phosphoacetylglucosamine Mutase (EC 5.4.2.3), encoded by AYS44_RS06820 or WP_001172198.1.
- N-Acetyl-D-glucosamine 1-phosphate + proton + UTP => Diphosphate + UDP-N-acetyl-alpha-D-glucosamine(2-) in the cytoplasm. UDP-N-Acetylglucosamine Diphosphorylase (EC 2.7.7.23), encoded by 992075.3.873_5_4.peg.
- UDP-N-acetyl-alpha-D-glucosamine(2-) <=> UDP-N-acetyl-D-galactosamine(2-) in the cytoplasm. UDP-N-Acetylglucosamine 4-Epimerase (EC 5.1.3.7), encoded by AYS44_RS05150 or WP_001196162.1.
- (R)-3-Hydroxytetradecanoyl-[acyl-carrier protein] + UDP-N-acetyl-alpha-D-glucosamine(2-) <=> acyl carrier protein + UDP-3-O-(3-hydroxytetradecanoyl)-N-acetylglucosamine in the cytoplasm. UDP-N-acetylglucosamine acyltransferase (EC 2.3.1.129), encoded by WP_000034059.1 or AYS44_RS07815.
- Phosphoenolpyruvate + UDP-N-acetyl-alpha-D-glucosamine(2-) <=> hydrogenphosphate + UDP-N-acetyl-3-O-(1-carboxyvinyl)-D-glucosamine in the cytoplasm. UDP-N-acetylglucosamine 1-carboxyvinyltransferase (EC 2.5.1.7), encoded by AYS44_RS04040 or WP_000346549.1.
- N-acetylneuraminate + CTP => CMP-N-acetyl-beta-neuraminate(2-) + Diphosphate in the cytoplasm. CMP Sialic Acid Synthase (EC 2.7.7.43), encoded by AYS44_RS02575.
- UDP-glucosamine <=> UDP-galactosamine in the cytoplasm. UDPglucosamine 4-epimerase, encoded by WP_001196162.1 or AYS44_RS05150.
- D-Fructose 6-phosphate + L-glutamine => D-Glucosamine 6-phosphate + L-glutamate in the cytoplasm. Glutamine-Fructose-6-Phosphate Transaminase (EC 2.6.1.16), encoded by 992075.3.101.peg.